A KEGG organism pathway
Organism: Roseinatronobacter sp. S2 (Prokaryotes > Bacteria > Alphaproteobacteria > Roseinatronobacter)
The steps and any description are KEGG's general ones. This genome's genes are matched to them by orthology.

## Reaction sequence 1
1) D-Fructose 6-phosphate => D-Glucosamine 6-phosphate. L-Glutamine + D-Fructose 6-phosphate <=> L-Glutamate + D-Glucosamine 6-phosphate (R00768, EC 2.6.1.16). Catalysed by glutamine---fructose-6-phosphate transaminase (isomerizing): P8S53_06370, glmS (P8S53_11135).
2) D-Glucosamine 6-phosphate => alpha-D-Glucosamine 1-phosphate. alpha-D-Glucosamine 1-phosphate <=> D-Glucosamine 6-phosphate (R02060, EC 5.4.2.10). Catalysed by phosphoglucosamine mutase: glmM (P8S53_12010).
3) alpha-D-Glucosamine 1-phosphate => N-Acetyl-alpha-D-glucosamine 1-phosphate. Acetyl-CoA + alpha-D-Glucosamine 1-phosphate <=> CoA + N-Acetyl-alpha-D-glucosamine 1-phosphate (R05332, EC 2.3.1.157). Catalysed by bifunctional UDP-N-acetylglucosamine pyrophosphorylase / glucosamine-1-phosphate N-acetyltransferase: glmU (P8S53_11140).
4) N-Acetyl-alpha-D-glucosamine 1-phosphate => UDP-N-acetyl-alpha-D-glucosamine. UTP + N-Acetyl-alpha-D-glucosamine 1-phosphate <=> Diphosphate + UDP-N-acetyl-alpha-D-glucosamine (R00416, EC 2.7.7.23). Catalysed by bifunctional UDP-N-acetylglucosamine pyrophosphorylase / glucosamine-1-phosphate N-acetyltransferase: glmU.
5) UDP-N-acetyl-alpha-D-glucosamine => UDP-N-acetyl-3-(1-carboxyvinyl)-D-glucosamine. Phosphoenolpyruvate + UDP-N-acetyl-alpha-D-glucosamine <=> UDP-N-acetyl-3-(1-carboxyvinyl)-D-glucosamine + Orthophosphate (R00660, EC 2.5.1.7). Catalysed by UDP-N-acetylglucosamine 1-carboxyvinyltransferase: murA (P8S53_10950).
6) UDP-N-acetyl-3-(1-carboxyvinyl)-D-glucosamine => UDP-N-acetylmuramate. UDP-N-acetylmuramate + NAD+ <=> UDP-N-acetyl-3-(1-carboxyvinyl)-D-glucosamine + NADH + H+ (R03191, EC 1.3.1.98). Catalysed by UDP-N-acetylmuramate dehydrogenase: murB (P8S53_14960). Alternatively: UDP-N-acetylmuramate + NADP+ <=> UDP-N-acetyl-3-(1-carboxyvinyl)-D-glucosamine + NADPH + H+ (R03192, EC 1.3.1.98). Catalysed by UDP-N-acetylmuramate dehydrogenase: murB.

## Reaction sequence 2
1) D-Glucose 1-phosphate => dTDP-glucose. dTTP + D-Glucose 1-phosphate <=> Diphosphate + dTDP-glucose (R02328, EC 2.7.7.24). Catalysed by glucose-1-phosphate thymidylyltransferase: rfbA (P8S53_01090).
2) dTDP-glucose => dTDP-4-oxo-6-deoxy-D-glucose. dTDP-glucose <=> dTDP-4-oxo-6-deoxy-D-glucose + H2O (R06513, EC 4.2.1.46). Catalysed by dTDP-glucose 4,6-dehydratase: rfbB (P8S53_01080).
3) dTDP-4-oxo-6-deoxy-D-glucose <=> dTDP-4-dehydro-beta-L-rhamnose (R06514, EC 5.1.3.13). Catalysed by dTDP-4-dehydrorhamnose 3,5-epimerase: rfbC (P8S53_01075).
4) dTDP-4-dehydro-beta-L-rhamnose => dTDP-L-rhamnose. dTDP-L-rhamnose + NADP+ <=> dTDP-4-dehydro-beta-L-rhamnose + NADPH + H+ (R02777, EC 1.1.1.133). Catalysed by dTDP-4-dehydrorhamnose reductase: rfbD (P8S53_01085).

## Reaction sequence 3
1) alpha-D-Glucose => alpha-D-Glucose 6-phosphate. ATP + alpha-D-Glucose <=> ADP + alpha-D-Glucose 6-phosphate (R01786, EC 2.7.1.2). Catalysed by glucokinase: P8S53_07595.
2) alpha-D-Glucose 6-phosphate => D-Glucose 1-phosphate. D-Glucose 1-phosphate <=> alpha-D-Glucose 6-phosphate (R00959, EC 5.4.2.2). Catalysed by phosphoglucomutase: P8S53_13200.
3) D-Glucose 1-phosphate => UDP-glucose. UTP + D-Glucose 1-phosphate <=> Diphosphate + UDP-glucose (R00289, EC 2.7.7.9). Catalysed by UTP--glucose-1-phosphate uridylyltransferase: P8S53_07735, galU (P8S53_09645), P8S53_18025.

## Reaction sequence 4
1) D-Fructose 6-phosphate <=> D-Mannose 6-phosphate. D-Mannose 6-phosphate <=> D-Fructose 6-phosphate (R00772, EC 5.3.1.8). Catalysed by mannose-1-phosphate guanylyltransferase / mannose-6-phosphate isomerase: P8S53_02805.
2) D-Mannose 6-phosphate <=> D-Mannose 1-phosphate (R01818, EC 5.4.2.8). Catalysed by phosphomannomutase: P8S53_02810.
3) D-Mannose 1-phosphate => GDP-mannose. GTP + D-Mannose 1-phosphate <=> Diphosphate + GDP-mannose (R00885, EC 2.7.7.13). Catalysed by mannose-1-phosphate guanylyltransferase / mannose-6-phosphate isomerase: P8S53_02805.

## Reaction sequence 5
1) UDP-glucose => UDP-glucuronate. UDP-glucose + H2O + 2 NAD+ <=> UDP-glucuronate + 2 NADH + 2 H+ (R00286, EC 1.1.1.22). Catalysed by UDPglucose 6-dehydrogenase: P8S53_05690.
2) UDP-glucuronate <=> UDP-D-galacturonate (R01385, EC 5.1.3.6). Catalysed by UDP-glucuronate 4-epimerase: P8S53_05695.

## Reaction sequence 6 (genes listed for only part of it)
1) D-Ribulose 5-phosphate => D-Arabinose 5-phosphate. D-Arabinose 5-phosphate <=> D-Ribulose 5-phosphate (R01530, EC 5.3.1.13). Catalysed by arabinose-5-phosphate isomerase: P8S53_02460.
2) D-Arabinose 5-phosphate => 3-Deoxy-D-manno-octulosonate 8-phosphate. 3-Deoxy-D-manno-octulosonate 8-phosphate + Orthophosphate <=> Phosphoenolpyruvate + D-Arabinose 5-phosphate + H2O (R03254, EC 2.5.1.55). Catalysed by 2-dehydro-3-deoxyphosphooctonate aldolase (KDO 8-P synthase): kdsA (P8S53_02450).
3) 3-Deoxy-D-manno-octulosonate 8-phosphate => 3-Deoxy-D-manno-octulosonate. Reaction R03350. No gene is listed for this step.
4) 3-Deoxy-D-manno-octulosonate => CMP-3-deoxy-D-manno-octulosonate. CTP + 3-Deoxy-D-manno-octulosonate <=> Diphosphate + CMP-3-deoxy-D-manno-octulosonate (R03351, EC 2.7.7.38). Catalysed by 3-deoxy-manno-octulosonate cytidylyltransferase (CMP-KDO synthetase): P8S53_02455.

## Further reactions
UDP-N-acetyl-alpha-D-glucosamine => UDP-2-acetamido-2,6-dideoxy-beta-L-arabino-hexos-4-ulose. UDP-N-acetyl-alpha-D-glucosamine <=> UDP-2-acetamido-2,6-dideoxy-beta-L-arabino-hexos-4-ulose + H2O (R09697, EC 4.2.1.115). Catalysed by UDP-N-acetylglucosamine 4,6-dehydratase: pseB (P8S53_13425).
Pseudaminic acid => CMP-pseudaminic acid. Pseudaminic acid + CTP <=> CMP-pseudaminic acid + Diphosphate (R09843, EC 2.7.7.81). Catalysed by pseudaminic acid cytidylyltransferase: pseF (P8S53_13450).
1,6-Anhydro-N-acetyl-beta-muramate => N-Acetylmuramic acid 6-phosphate. ATP + 1,6-Anhydro-N-acetyl-beta-muramate + H2O <=> ADP + N-Acetylmuramic acid 6-phosphate (R12755, EC 2.7.1.170). Catalysed by anhydro-N-acetylmuramic acid kinase: P8S53_11895.
GDP-4-dehydro-6-deoxy-D-mannose => GDP-L-fucose. GDP-L-fucose + NADP+ <=> GDP-4-dehydro-6-deoxy-D-mannose + NADPH + H+ (R05692, EC 1.1.1.271). Catalysed by GDP-L-fucose synthase: P8S53_02780.
UDP-glucose <=> UDP-alpha-D-galactose (R00291, EC 5.1.3.2). Catalysed by UDP-glucose 4-epimerase: galE (P8S53_15640).
GDP-mannose <=> GDP-L-galactose (R00889, EC 5.1.3.18). Catalysed by GDP-D-mannose 3', 5'-epimerase: P8S53_02785.
GDP-mannose <=> GDP-L-gulose (R07672, EC 5.1.3.18). Catalysed by GDP-D-mannose 3', 5'-epimerase: P8S53_02785.
alpha-D-Glucose 6-phosphate <=> D-Fructose 6-phosphate (R13199, EC 5.3.1.9). Catalysed by glucose-6-phosphate isomerase: pgi (P8S53_11015).
D-Fructose => D-Fructose 6-phosphate. ATP + D-Fructose <=> ADP + D-Fructose 6-phosphate (R00760, EC 2.7.1.4). Catalysed by fructokinase: P8S53_10160.

Name of this pathway: Biosynthesis of nucleotide sugars - Roseinatronobacter sp. S2
KEGG pathway pbae01250
Class: Pathway map

## Modules complete in this genome
UDP-Glc biosynthesis, Glc => UDP-Glc (M00549)
dTDP-L-Rha biosynthesis, Glc-1P => dTDP-L-Rha (M00793)
UDP-GlcNAc biosynthesis, prokaryotes, Fru-6P => UDP-GlcNAc (M00909)
UDP-MurNAc biosynthesis, Fru-6P => UDP-MurNAc (M00995)
UDP-GlcA/GalA biosynthesis, UDP-Glc => UDP-GlcA => UDP-GalA (M00999)
GDP-Man biosynthesis, Fru-6P => GDP-Man (M01000)
